GCF_000154205.1_ASM15420v1_genomic (zimmmermann-kogadeeva-group/GEMsembler): NADH to cytochrome bd oxidase electron transfer I
Organism: an organism or community that the file does not name
15 reactions and 9 genes.

1. quinone reductase, EC 7.1.1.2, 1.6.5.3
   H+ + NADH + Menaquinone 7 → NAD + mql7  (cytosol)
   Genes: (NZ_DS362220.1_236800_238491 or NZ_DS362220.1_238810_240018 or NZ_DS362220.1_235216_235668) and NZ_DS362220.1_232400_233935 and NZ_DS362220.1_234172_235143 and NZ_DS362237.1_35938_37212

2. NADH:ubiquinone oxidoreductase, EC 7.1.1.2, 1.6.5.3
   H+ + NADH + Q → NAD + QH2  (cytosol)
   Genes: (NZ_DS362220.1_236800_238491 or NZ_DS362220.1_238810_240018 or NZ_DS362220.1_235216_235668 or NZ_DS362220.1_234151_235119) and NZ_DS362220.1_232400_233935 and NZ_DS362237.1_35938_37212

3. cytochrome oxidase bd (ubiquinol-8: 2 protons) (periplasm), EC 7.1.1.7, 1.10.3.14
   2 H+ [cytosol] + 0.5 O2 [cytosol] + Ubiquinol-8 [cytosol] → H2O [cytosol] + 2 H+ [extracellular space] + Ubiquinone-8 [cytosol]
   Genes: NZ_DS362244.1_134949_136484 and NZ_DS362244.1_136551_137687

4. NADH dehydrogenase (ubiquinone-8 & 3 protons) (periplasm), EC 7.1.1.2, 1.6.5.3
   5 H+ [cytosol] + NADH [cytosol] + Ubiquinone-8 [cytosol] ⇌ NAD [cytosol] + 4 H+ [extracellular space] + Ubiquinol-8 [cytosol]
   Genes: (NZ_DS362220.1_236800_238491 or NZ_DS362220.1_238810_240018 or NZ_DS362220.1_235216_235668) and NZ_DS362220.1_232400_233935 and NZ_DS362220.1_234172_235143 and NZ_DS362237.1_35938_37212

5. dihydronicotinamide adenine dinucleotide-coenzyme Q reductase, EC 7.1.1.2, 1.6.5.3
   H+ + NADH + Ubiquinone-8 → NAD + Ubiquinol-8  (cytosol)
   Genes: (NZ_DS362220.1_236800_238491 or NZ_DS362220.1_238810_240018 or NZ_DS362220.1_235216_235668) and NZ_DS362220.1_232400_233935 and NZ_DS362220.1_234172_235143 and NZ_DS362237.1_35938_37212

6. Complex I dehydrogenase, EC 7.1.1.2, 1.6.5.3
   H+ + NADH + Ubiquinone-6 → NAD + Ubiquinol-6  (cytosol)
   Genes: (NZ_DS362220.1_236800_238491 or NZ_DS362220.1_238810_240018 or NZ_DS362220.1_235216_235668) and NZ_DS362220.1_232400_233935 and NZ_DS362220.1_234172_235143 and NZ_DS362237.1_35938_37212

7. ubiquinol oxidase, EC 7.1.1.7, 1.10.3.14
   4 H+ [cytosol] + O2 [cytosol] + 2 Ubiquinol-8 [cytosol] → 2 H2O [cytosol] + 4 H+ [extracellular space] + 2 Ubiquinone-8 [cytosol]
   Genes: NZ_DS362244.1_134949_136484 and NZ_DS362244.1_136551_137687

8. NADH dehydrogenase (menaquinone-7 & 4 protons), EC 7.1.1.2, 1.6.5.3
   5 H+ [cytosol] + NADH [cytosol] + Menaquinone 7 [cytosol] → NAD [cytosol] + 4 H+ [extracellular space] + mql7 [cytosol]
   Genes: (NZ_DS362220.1_236800_238491 or NZ_DS362220.1_238810_240018 or NZ_DS362220.1_235216_235668) and NZ_DS362220.1_232400_233935 and NZ_DS362220.1_234172_235143 and NZ_DS362237.1_35938_37212

9. NADH dehydrogenase (methylmenaquinone-7 & 4 protons), EC 7.1.1.2, 1.6.5.3
   5 H+ [cytosol] + NADH [cytosol] + methylmenaquinone 7 [cytosol] ⇌ NAD [cytosol] + 4 H+ [extracellular space] + methymenaquinol 7 [cytosol]
   Genes: (NZ_DS362220.1_236800_238491 or NZ_DS362220.1_238810_240018 or NZ_DS362220.1_235216_235668) and NZ_DS362220.1_232400_233935 and NZ_DS362220.1_234172_235143 and NZ_DS362237.1_35938_37212

10. NADH dehydrogenase (menaquinone-8 & 0 protons), EC 7.1.1.2, 1.6.5.3
   H+ + NADH + Menaquinone 8 → NAD + Menaquinol 8  (cytosol)
   Genes: (NZ_DS362220.1_236800_238491 or NZ_DS362220.1_238810_240018 or NZ_DS362220.1_235216_235668) and NZ_DS362220.1_232400_233935 and NZ_DS362220.1_234172_235143 and NZ_DS362237.1_35938_37212

11. NADH dehydrogenase (menaquinone-8 & 3 protons) (periplasm), EC 7.1.1.2, 1.6.5.3
   NAD [cytosol] + 3 H+ [extracellular space] + Menaquinol 8 [cytosol] → 4 H+ [cytosol] + NADH [cytosol] + Menaquinone 8 [cytosol]
   Genes: (NZ_DS362220.1_236800_238491 or NZ_DS362220.1_238810_240018 or NZ_DS362220.1_235216_235668) and NZ_DS362220.1_232400_233935 and NZ_DS362220.1_234172_235143 and NZ_DS362237.1_35938_37212

12. NADH dehydrogenase (menaquinone-8 & 2 protons), EC 7.1.1.2, 1.6.5.3
   3 H+ [cytosol] + NADH [cytosol] + Menaquinone 8 [cytosol] → NAD [cytosol] + 2 H+ [extracellular space] + Menaquinol 8 [cytosol]
   Genes: (NZ_DS362220.1_236800_238491 or NZ_DS362220.1_238810_240018 or NZ_DS362220.1_235216_235668) and NZ_DS362220.1_232400_233935 and NZ_DS362220.1_234172_235143 and NZ_DS362237.1_35938_37212

13. NADH dehydrogenase (demethylmenaquinone-8 & 3 protons) (periplasm), EC 7.1.1.2, 1.6.5.3
   NAD [cytosol] + 3 H+ [extracellular space] + 2-Demethylmenaquinol 8 [cytosol] → 4 H+ [cytosol] + NADH [cytosol] + 2-Demethylmenaquinone 8 [cytosol]
   Genes: (NZ_DS362220.1_236800_238491 or NZ_DS362220.1_238810_240018 or NZ_DS362220.1_235216_235668) and NZ_DS362220.1_232400_233935 and NZ_DS362220.1_234172_235143 and NZ_DS362237.1_35938_37212

14. quinone reductase, EC 7.1.1.2, 1.6.5.3
   H+ + NADH + 2-Demethylmenaquinone 8 → NAD + 2-Demethylmenaquinol 8  (cytosol)
   Genes: (NZ_DS362220.1_236800_238491 or NZ_DS362220.1_238810_240018 or NZ_DS362220.1_235216_235668) and NZ_DS362220.1_232400_233935 and NZ_DS362220.1_234172_235143 and NZ_DS362237.1_35938_37212

15. NADH dehydrogenase (demethylmenaquinone-8 & 2.8 protons), EC 7.1.1.2, 1.6.5.3
   3.8 H+ [cytosol] + NADH [cytosol] + 2-Demethylmenaquinone 8 [cytosol] → NAD [cytosol] + 2.8 H+ [extracellular space] + 2-Demethylmenaquinol 8 [cytosol]
   Genes: (NZ_DS362220.1_236800_238491 or NZ_DS362220.1_238810_240018 or NZ_DS362220.1_235216_235668) and NZ_DS362220.1_232400_233935 and NZ_DS362220.1_234172_235143 and NZ_DS362237.1_35938_37212

Genes: NZ_DS362220.1_236800_238491, NZ_DS362220.1_238810_240018, NZ_DS362220.1_235216_235668, NZ_DS362220.1_232400_233935, NZ_DS362220.1_234172_235143, NZ_DS362237.1_35938_37212, NZ_DS362220.1_234151_235119, NZ_DS362244.1_134949_136484, NZ_DS362244.1_136551_137687